Valine, leucine, and isoleucine metabolism in an organism or community that the file does not name
Subsystem of G2R14 (sirno/niche_expansion_data), a genome-scale metabolic model of an organism or community that the file does not name. It holds 21 reactions and 22 genes.
The model file names no subsystems; reactions are grouped by the subsystem or pathway that their identifiers have in BiGG, VMH, KEGG or MetaCyc, so a group may be only a fragment of its pathway.

1. 3-hydroxyisobutyryl-CoA hydrolase, EC 3.1.2.4
   H2O + (S)-3-Hydroxyisobutyryl-CoA -> CoA + H+ + 3-Hydroxy-2-methylpropanoate  (cytosol)

2. 3-hydroxyisobutyrate dehydrogenase, EC 1.1.1.35
   NAD+ + 3-Hydroxy-2-methylpropanoate -> H+ + NADH + (S)-Methylmalonate semialdehyde  (cytosol)
   Genes: SEED_fig_6666666_304744_peg_2016

3. Acetolactate synthase, EC 2.2.1.6
   H+ + 2 Pyruvate -> (S)-2-Acetolactate + CO2  (cytosol)
   Genes: SEED_fig_6666666_304744_peg_4188 or SEED_fig_6666666_304744_peg_676 or (SEED_fig_6666666_304744_peg_676 and SEED_fig_6666666_304744_peg_677)

4. Ketol-acid reductoisomerase (2,3-dihydroxy-3-methylbutanoate), EC 1.1.1.86
   (R)-2,3-Dihydroxy-3-methylbutanoate + NADP+ <-> (S)-2-Acetolactate + H+ + NADPH  (cytosol)
   Genes: SEED_fig_6666666_304744_peg_207

5. Acyl CoA dehydrogenase  isobutyryl CoA, EC 1.3.99.2
   O2 + 2 Isobutyryl-CoA -> 2 H2O + 2 2-Methylprop-2-enoyl-CoA  (cytosol)
   Genes: SEED_fig_6666666_304744_peg_811

6. Dihydroxy-acid dehydratase (2,3-dihydroxy-3-methylbutanoate), EC 4.2.1.9
   (R)-2,3-Dihydroxy-3-methylbutanoate -> 3-Methyl-2-oxobutanoate + H2O  (cytosol)
   Genes: SEED_fig_6666666_304744_peg_2437 or SEED_fig_6666666_304744_peg_3071 or SEED_fig_6666666_304744_peg_4191

7. 2-isopropylmalate synthase, EC 2.3.3.13
   3-Methyl-2-oxobutanoate + Acetyl-CoA + H2O -> 3-Carboxy-3-hydroxy-4-methylpentanoate + CoA + H+  (cytosol)
   Genes: SEED_fig_6666666_304744_peg_1949 or SEED_fig_6666666_304744_peg_2849 or SEED_fig_6666666_304744_peg_4120

8. 2-isopropylmalate hydratase, EC 4.2.1.33
   2-Isopropylmaleate + H2O <-> 3-Carboxy-3-hydroxy-4-methylpentanoate  (cytosol)
   Genes: SEED_fig_6666666_304744_peg_1290 or (SEED_fig_6666666_304744_peg_1289 and SEED_fig_6666666_304744_peg_1290)

9. Valine dehydrogenase, EC 1.4.1.23, 1.4.1.9
   H2O + NAD+ + L-Valine <-> 3-Methyl-2-oxobutanoate + H+ + NADH + Ammonium  (cytosol)
   Genes: SEED_fig_6666666_304744_peg_2505

10. Valine transaminase, EC 2.6.1.6
   2-Oxoglutarate + L-Valine <-> 3-Methyl-2-oxobutanoate + L-Glutamate  (cytosol)
   Genes: SEED_fig_6666666_304744_peg_797 or SEED_fig_6666666_304744_peg_966

11. Isoleucine transaminase, EC 2.6.1.42
   2-Oxoglutarate + L-Isoleucine <-> (S)-3-Methyl-2-oxopentanoate + L-Glutamate  (cytosol)
   Genes: SEED_fig_6666666_304744_peg_797

12. Leucine transaminase, EC 2.6.1.67
   2-Oxoglutarate + L-Leucine <-> 4-Methyl-2-oxopentanoate + L-Glutamate  (cytosol)
   Genes: SEED_fig_6666666_304744_peg_797 or SEED_fig_6666666_304744_peg_966

13. Leucine transaminase (irreversible), EC 2.6.1.67
   4-Methyl-2-oxopentanoate + L-Glutamate -> 2-Oxoglutarate + L-Leucine  (cytosol)
   Genes: SEED_fig_6666666_304744_peg_2424 or SEED_fig_6666666_304744_peg_797

14. L leucine dehydrogenase, EC 1.4.1.9
   H2O + L-Leucine + NAD+ <-> 4-Methyl-2-oxopentanoate + H+ + NADH + Ammonium  (cytosol)
   Genes: SEED_fig_6666666_304744_peg_2505

15. 3-isopropylmalate dehydrogenase, EC 1.1.1.85
   3-Carboxy-2-hydroxy-4-methylpentanoate + NAD+ -> 3-Carboxy-4-methyl-2-oxopentanoate + H+ + NADH  (cytosol)
   Genes: SEED_fig_6666666_304744_peg_1284

16. 2-Oxo-4-methyl-3-carboxypentanoate decarboxylation, EC 1.1.1.85
   3-Carboxy-4-methyl-2-oxopentanoate + H+ -> 4-Methyl-2-oxopentanoate + CO2  (cytosol)
   Genes: none (spontaneous)

17. 3-isopropylmalate dehydratase, EC 4.2.1.33
   3-Carboxy-2-hydroxy-4-methylpentanoate <-> 2-Isopropylmaleate + H2O  (cytosol)
   Genes: SEED_fig_6666666_304744_peg_1290 or (SEED_fig_6666666_304744_peg_1289 and SEED_fig_6666666_304744_peg_1290)

18. L-threonine deaminase, EC 4.3.1.19
   L-Threonine -> 2-Oxobutanoate + Ammonium  (cytosol)
   Genes: SEED_fig_6666666_304744_peg_253 or SEED_fig_6666666_304744_peg_4068 or SEED_fig_6666666_304744_peg_95

19. 2-aceto-2-hydroxybutanoate synthase, EC 2.2.1.6
   2-Oxobutanoate + H+ + Pyruvate -> (S)-2-Aceto-2-hydroxybutanoate + CO2  (cytosol)
   Genes: SEED_fig_6666666_304744_peg_4188 or SEED_fig_6666666_304744_peg_676 or (SEED_fig_6666666_304744_peg_676 and SEED_fig_6666666_304744_peg_677)

20. Ketol-acid reductoisomerase (2-Acetolactate), EC 1.1.1.86
   (S)-2-Aceto-2-hydroxybutanoate + H+ + NADPH <-> (R)-2,3-Dihydroxy-3-methylpentanoate + NADP+  (cytosol)
   Genes: SEED_fig_6666666_304744_peg_207

21. Dihydroxy-acid dehydratase (2,3-dihydroxy-3-methylpentanoate), EC 4.2.1.9
   (R)-2,3-Dihydroxy-3-methylpentanoate -> (S)-3-Methyl-2-oxopentanoate + H2O  (cytosol)
   Genes: SEED_fig_6666666_304744_peg_2437 or SEED_fig_6666666_304744_peg_3071 or SEED_fig_6666666_304744_peg_4191